One subsystem of LPL_RA3 (Devlin-Moyer/macaw), a genome-scale metabolic model of Lactiplantibacillus plantarum WCFS1: 18 reactions and 10 genes.

reaction | equation | compartment | EC | gene rule | PMID
L-Leucine:2-oxoglutarate aminotransferase | 2-Oxoglutarate + L-Leucine ⇌ L-Glutamate + 4-Methyl-2-oxopentanoate | system | 2.6.1.6, 2.6.1.42, 2.6.1.67 | lp_2390 | -
L-Valine:2-oxoglutarate aminotransferase | 2-Oxoglutarate + L-Valine ⇌ L-Glutamate + 3-Methyl-2-oxobutanoic acid | system | 2.6.1.6, 2.6.1.42 | lp_2390 | -
L-Isoleucine:2-oxoglutarate aminotransferase | 2-Oxoglutarate + L-Isoleucine ⇌ L-Glutamate + (S)-3-Methyl-2-oxopentanoic acid | system | 2.6.1.42 | lp_2390 | -
L-3-amino-isobutanoate:2-oxoglutarate aminotransferase | 2-Oxoglutarate + L-3-Aminoisobutanoate ⇌ L-Glutamate + (S)-Methylmalonate semialdehyde | system | 2.6.1.22 | lp_1721 | -
(S)-Methylmalonate semialdehyde:NAD+ oxidoreductase | H2O + NAD+ + (S)-Methylmalonate semialdehyde → NADH + H+ + Methylmalonate | system | 1.2.1.3 | lp_0047 | -
methylmalonate:CoA ligase (AMP-forming) | ATP + CoA + Methylmalonate → Diphosphate + AMP + (R)-Methylmalonyl-CoA | system | 6.2.1.- | lp_0578 | -
3-Hydroxy-2-methylpropanoate:NAD+ oxidoreductase | NAD+ + (S)-3-Hydroxyisobutyrate ⇌ NADH + H+ + (S)-Methylmalonate semialdehyde | system | 1.1.1.31, 1.1.1.35 | lp_2548 | -
rxn07434 | Thiamin diphosphate + (S)-3-Methyl-2-oxopentanoic acid → CO2 + 2-Methyl-1-hydroxybutyl-ThPP | system | 1.2.4.4 | lp_2154 or lp_2153 | -
rxn07435 | Enzyme N6-(lipoyl)lysine + 2-Methyl-1-hydroxybutyl-ThPP → Thiamin diphosphate + [Dihydrolipoyllysine-residue (2-methylpropanoyl)transferase] S-(2-methylbutanoyl)dihydrolipoyllysine | system | 1.2.4.4 | lp_2154 or lp_2153 | -
rxn07430 | Thiamin diphosphate + 3-Methyl-2-oxobutanoic acid → CO2 + 2-Methyl-1-hydroxypropyl-ThPP | system | 1.2.4.4 | lp_2154 or lp_2153 | -
rxn07431 | Enzyme N6-(lipoyl)lysine + 2-Methyl-1-hydroxypropyl-ThPP → Thiamin diphosphate + [Dihydrolipoyllysine-residue (2-methylpropanoyl)transferase] S-(2-methylpropanoyl)dihydrolipoyllysine | system | 1.2.4.4 | lp_2154 or lp_2153 | -
rxn07432 | Thiamin diphosphate + 4-Methyl-2-oxopentanoate → CO2 + 3-Methyl-1-hydroxybutyl-ThPP | system | 1.2.4.4 | lp_2154 or lp_2153 | -
rxn07433 | Enzyme N6-(lipoyl)lysine + 3-Methyl-1-hydroxybutyl-ThPP → Thiamin diphosphate + [Dihydrolipoyllysine-residue (2-methylpropanoyl)transferase] S-(3-methylbutanoyl)dihydrolipoyllysine | system | 1.2.4.4 | lp_2154 or lp_2153 | -
3-methylbutanoyl-CoA:enzyme N6-(dihydrolipoyl)lysine S-(3-methylbutanoyl)transferase | 3-Methylbutanoyl-CoA + Enzyme N6-(dihydrolipoyl)lysine ⇌ CoA + [Dihydrolipoyllysine-residue (2-methylpropanoyl)transferase] S-(3-methylbutanoyl)dihydrolipoyllysine | system | 2.3.1.168 | lp_2152 | -
2-methylpropanoyl-CoA:enzyme N6-(dihydrolipoyl)lysine S-(2-methylpropanoyl)transferase | 2-Methylpropanoyl-CoA + Enzyme N6-(dihydrolipoyl)lysine ⇌ CoA + [Dihydrolipoyllysine-residue (2-methylpropanoyl)transferase] S-(2-methylpropanoyl)dihydrolipoyllysine | system | 2.3.1.168 | lp_2152 | -
(S)-2-methylbutanoyl-CoA:enzyme N6-(dihydrolipoyl)lysine S-(2-methylbutanoyl)transferase | Enzyme N6-(dihydrolipoyl)lysine + (S)-2-Methylbutanoyl-CoA ⇌ CoA + [Dihydrolipoyllysine-residue (2-methylpropanoyl)transferase] S-(2-methylbutanoyl)dihydrolipoyllysine | system | 2.3.1.168 | lp_2152 | -
propanoyl-CoA:carbon-dioxide ligase (ADP-forming) | ATP + Propanoyl-CoA + HCO3- ⇌ ADP + Orthophosphate + (S)-Methylmalonyl-CoA | system | 6.4.1.3 | lp_1678 or lp_0590 | -
3-Methylcrotonoyl-CoA:carbon-dioxide ligase (ADP-forming) | ATP + HCO3- + 3-Methylcrotonyl-CoA ⇌ ADP + Orthophosphate + 3-Methylglutaconyl-CoA | system | 6.4.1.4 | lp_1678 or lp_0590 | -

Subsystem: Valine, leucine and isoleucine degradation